Cardiolipin Biosynthesis CL(16:0/20:3(8Z,11Z,14Z)/20:4(5Z,8Z,11Z,14Z)/20:4(8Z,11Z,14Z,17Z)) (SMP0083903, PW084921)

Organism: Caenorhabditis elegans
Category: Metabolic

Description:
Cardiolipin (CL) is an important component of the inner mitochondrial membrane where it constitutes about 20% of the total lipid composition. It is essential for the optimal function of numerous enzymes that are involved in mitochondrial energy metabolism (Wikipedia). Cardiolipin biosynthesis occurs mainly in the mitochondria, but there also exists an alternative synthesis route for CDP-diacylglycerol that takes place in the endoplasmic reticulum. This second route may supplement this pathway. All membrane-localized enzymes are coloured dark green in the image. First, dihydroxyacetone phosphate (or glycerone phosphate) from glycolysis is used by the cytosolic enzyme glycerol-3-phosphate dehydrogenase [NAD(+)] to synthesize sn-glycerol 3-phosphate. Second, the mitochondrial outer membrane enzyme glycerol-3-phosphate acyltransferase esterifies an acyl-group to the sn-1 position of sn-glycerol 3-phosphate to form 1-acyl-sn-glycerol 3-phosphate (lysophosphatidic acid or LPA). Third, the enzyme 1-acyl-sn-glycerol-3-phosphate acyltransferase converts LPA into phosphatidic acid (PA or 1,2-diacyl-sn-glycerol 3-phosphate) by esterifying an acyl-group to the sn-2 position of the glycerol backbone. PA is then transferred to the inner mitochondrial membrane to continue cardiolipin synthesis. Fourth, magnesium-dependent phosphatidate cytidylyltransferase catalyzes the conversion of PA into CDP-diacylglycerol. Fifth, CDP-diacylglycerol--glycerol-3-phosphate 3-phosphatidyltransferase synthesizes phosphatidylglycerophosphate (PGP). Sixth, phosphatidylglycerophosphatase and protein-tyrosine phosphatase dephosphorylates PGP to form phosphatidylglycerol (PG). Last, cardiolipin synthase catalyzes the synthesis of cardiolipin by transferring a phosphatidyl group from a second CDP-diacylglycerol to PG.

Steps:
1. NADH + Dihydroxyacetone phosphate + Hydrogen Ion => NAD + Glycerol 3-phosphate; catalyst: Glycerol-3-phosphate dehydrogenase [NAD(+)], cytoplasmic (gpdh-2)
2. Palmityl-CoA + Glycerol 3-phosphate => Coenzyme A + LPA(16:0/0:0); catalyst: Probable glycerol-3-phosphate acyltransferase, mitochondrial (acl-6)
3. Dihomo-gamma-Linolenoyl-CoA + LPA(16:0/0:0) => Coenzyme A + PA(16:0/20:3(8Z,11Z,14Z)); catalyst: Putative 1-acyl-sn-glycerol-3-phosphate acyltransferase acl-1 (acl-1)
4. Transport: PA(16:0/20:3(8Z,11Z,14Z)) [Mitochondrial Outer Membrane] => PA(16:0/20:3(8Z,11Z,14Z)) [Mitochondrial Inner Membrane]
5. Cytidine triphosphate + PA(16:0/20:3(8Z,11Z,14Z)) => CDP-DG(16:0/20:3(8Z,11Z,14Z)) + Pyrophosphate; catalyst: Phosphatidate cytidylyltransferase (cdgs-1); EC 2.7.7.41
6. CDP-DG(16:0/20:3(8Z,11Z,14Z)) + Glycerol 3-phosphate => Cytidine monophosphate + PGP(16:0/20:3(8Z,11Z,14Z)); catalyst: CDP-diacylglycerol--glycerol-3-phosphate 3-phosphatidyltransferase (pgs-1); EC 2.7.8.5
7. Water + PGP(16:0/20:3(8Z,11Z,14Z)) => PG(16:0/20:3(8Z,11Z,14Z)) + Phosphate; catalyst: Uncharacterized protein (F13D11.3)
8. PG(16:0/20:3(8Z,11Z,14Z)) + CDP-DG(20:4(5Z,8Z,11Z,14Z)/20:4(8Z,11Z,14Z,17Z)) => Cytidine monophosphate + CL(16:0/20:3(8Z,11Z,14Z)/20:4(5Z,8Z,11Z,14Z)/20:4(8Z,11Z,14Z,17Z)); catalyst: Probable cardiolipin synthase (CMP-forming) (crls-1)

Linked pathways:
Glycolysis via Dihydroxyacetone phosphate

Proteins:
Probable glycerol-3-phosphate dehydrogenase 2 (gpdh-2, P34517); Probable cardiolipin synthase (CMP-forming) (crls-1, O01916); Uncharacterized protein (F13D11.3, Q19388); CDP-diacylglycerol--glycerol-3-phosphate 3-phosphatidyltransferase (pgs-1, Q9BL79); Phosphatidate cytidylyltransferase (cdgs-1, P53439); Putative 1-acyl-sn-glycerol-3-phosphate acyltransferase acl-1 (acl-1, Q93841); Probable glycerol-3-phosphate acyltransferase, mitochondrial (acl-6, Q22949)

Metabolites:
CDP-DG(16:0/20:3(8Z,11Z,14Z)); CDP-DG(20:4(5Z,8Z,11Z,14Z)/20:4(8Z,11Z,14Z,17Z)); CL(16:0/20:3(8Z,11Z,14Z)/20:4(5Z,8Z,11Z,14Z)/20:4(8Z,11Z,14Z,17Z)); Coenzyme A; Cytidine monophosphate; Cytidine triphosphate; Dihomo-gamma-Linolenoyl-CoA; Dihydroxyacetone phosphate; Glycerol 3-phosphate; Hydrogen Ion; LPA(16:0/0:0); NAD; NADH; PA(16:0/20:3(8Z,11Z,14Z)); PG(16:0/20:3(8Z,11Z,14Z)); PGP(16:0/20:3(8Z,11Z,14Z)); Palmityl-CoA; Phosphate; Pyrophosphate; Water